One subsystem of blankName (saracardoso/Metabolic_Models), a genome-scale metabolic model of Homo sapiens: 94 reactions and 109 genes.

1. MAR00448, EC 2.7.1.30
   ATP + glycerol -> ADP + H+ + sn-glycerol-3-phosphate  (mitochondria)
   Genes: GK5 or GK2 or GK or GK3
   Evidence: PMID 6316940
   KEGG R00847; MetaNetX MNXR100348

2. MAR00579, EC 2.3.1.15
   sn-glycerol-3-phosphate + acyl-CoA pool -> CoA + 1-acylglycerol-3P pool  (mitochondria)
   Genes: GPAM or GPAT3 or GPAT4 or GPAT2
   Evidence: PMID 12573444, 17170135, 17389595
   KEGG R00851

3. MAR00580, EC 2.3.1.51
   1-acylglycerol-3P pool + acyl-CoA pool -> CoA + phosphatidate-CL pool  (mitochondria)
   Genes: ABHD5 or AGPAT4 or MBOAT2 or AGPAT5 or AGPAT3 or AGPAT2 or MBOAT1 or LCLAT1 or AGPAT1
   Evidence: PMID 16620771
   KEGG R02241

4. MAR00581, EC 2.7.7.41
   CTP + H+ + phosphatidate-CL pool -> CDP-diacylglycerol-CL pool + PPi  (mitochondria)
   Genes: CDS2 or CDS1
   Evidence: PMID 1330695, 9115637

5. MAR00582, EC 2.7.8.5
   CDP-diacylglycerol-CL pool + sn-glycerol-3-phosphate -> CMP + H+ + PGP-CL pool  (mitochondria)
   Genes: PGS1
   Evidence: PMID 10799718, 12531542, 566612

6. MAR00584, EC 3.1.3.27
   H2O + PGP-CL pool -> PG-CL pool + Pi  (mitochondria)
   Evidence: PMID 10799718, 12531542, 566612

7. MAR00586, EC 2.7.8.-
   CDP-diacylglycerol-CL pool + PG-CL pool -> CL pool + CMP + H+  (mitochondria)
   Genes: CRLS1
   Evidence: PMID 10799718, 12531542, 1550861, 566612, 7833797
   KEGG R02030; MetaNetX MNXR96794

8. MAR00481, EC 1.1.1.8
   DHAP + H+ + NADH -> NAD+ + sn-glycerol-3-phosphate  (peroxisome)
   Genes: GPD1L or GPD1
   Evidence: PMID 17045662, 7772607
   KEGG R00842; MetaNetX MNXR99876 Closed in the default model.

9. MAR00589, EC 2.3.1.51
   1-acylglycerol-3P pool + acyl-CoA pool -> CoA + phosphatidate-LD-PC pool  (cytosol)
   Genes: ABHD5 or AGPAT4 or MBOAT2 or AGPAT5 or AGPAT3 or AGPAT2 or MBOAT1 or LCLAT1 or AGPAT1
   Evidence: PMID 16620771
   KEGG R02241 Closed in the default model.

10. MAR00597, EC 3.1.3.4
   H2O + phosphatidate-LD-PC pool -> 1,2-diacylglycerol-LD-PC pool + Pi  (cytosol)
   Genes: PLPP1 or LPIN2 or PLPPR2 or PLPPR4 or PLPPR3 or LPIN3 or LPIN1 or PLPP2 or PLPP5 or PLPP3 or PLPP4
   Evidence: PMID 8403799, 9370313
   KEGG R02239 Closed in the default model.

11. MAR00625, EC 2.7.8.2
   1,2-diacylglycerol-LD-PC pool + CDP-choline -> CMP + H+ + PC-LD pool  (cytosol)
   Genes: CHPT1 or CEPT1
   Evidence: PMID 3029085, 6295501
   MetaNetX MNXR96592

12. MAR00623, EC 2.7.8.29
   PC-LD pool + serine -> choline + PS-LD pool  (cytosol)
   Genes: PTDSS1
   Evidence: PMID 10718344, 10600531
   KEGG R07377

13. MAR00636, EC 2.7.1.32
   ATP + choline -> ADP + H+ + phosphocholine  (cytosol)
   Genes: CHKB or CHKA
   Evidence: PMID 11964179, 1618328, 199433, 9370318
   Rhea 12838, 12837; KEGG R01021; MetaNetX MNXR96702

14. MAR00638, EC 2.7.7.15
   CTP + H+ + phosphocholine -> CDP-choline + PPi  (cytosol)
   Genes: PCYT1B or PCYT1A
   Evidence: PMID 10480912, 2557076, 8385107, 9593753
   Rhea 18998, 18997; KEGG R01890; MetaNetX MNXR96686

15. MAR00468, EC 2.7.8.2
   1,2-diacylglycerol-bile-PC pool + CDP-choline -> bile-PC pool + CMP + H+  (cytosol)
   Genes: CHPT1 or CEPT1
   Evidence: PMID 3029085, 6295501
   MetaNetX MNXR96592

16. MAR08424, EC 3.1.3.75
   H2O + phosphocholine -> choline + Pi  (cytosol)
   Genes: PHOSPHO1
   Rhea 10493, 10492; KEGG R06871; MetaNetX MNXR96686 Closed in the default model.

17. MAR00640, EC 2.3.1.6
   acetyl-CoA + choline -> acetylcholine + CoA  (cytosol)
   Genes: CHAT
   Rhea 18822, 18821; KEGG R01023; MetaNetX MNXR96666 Closed in the default model.

18. MAR00641, EC 3.1.1.7, 3.1.1.8
   acetylcholine + H2O -> acetate + choline + H+  (cytosol)
   Genes: ACHE or BCHE
   Rhea 17562, 17561; KEGG R01026 Closed in the default model.

19. MAR00627, EC 4.1.1.65
   H+ + PS-LD pool -> CO2 + PE-LD pool  (cytosol)
   Genes: PISD
   KEGG R02055 Closed in the default model.

20. MAR00622, EC 2.7.8.29
   PE-LD pool + serine -> ethanolamine + PS-LD pool  (cytosol)
   Genes: PTDSS2
   Evidence: PMID 15052332
   KEGG R07376; MetaNetX MNXR103291 Closed in the default model.

21. MAR00647, EC 4.3.1.7
   ethanolamine -> acetaldehyde + H+ + NH3  (cytosol)
   KEGG R00749; MetaNetX MNXR97968 Closed in the default model.

22. MAR00648, EC 2.7.1.82
   ATP + ethanolamine -> ADP + ethanolamine-phosphate + H+  (cytosol)
   Genes: CHKB or CHKA or ETNK1 or ETNK2
   Evidence: PMID 216713, 9370318
   KEGG R01468; MetaNetX MNXR97969 Closed in the default model.

23. MAR00649, EC 3.1.3.75
   ethanolamine-phosphate + H2O -> ethanolamine + Pi  (cytosol)
   Genes: PHOSPHO1
   Evidence: PMID 14983068
   KEGG R06870; MetaNetX MNXR97976 Closed in the default model.

24. MAR00651, EC 2.7.7.14
   CTP + ethanolamine-phosphate + H+ -> CDP-ethanolamine + PPi  (cytosol)
   Genes: PCYT2
   Evidence: PMID 8385107
   Rhea 24593, 24592; KEGG R02038; MetaNetX MNXR102498

25. MAR00614, EC 2.7.8.1
   1,2-diacylglycerol-LD-PE pool + CDP-ethanolamine -> CMP + H+ + PE-LD pool  (cytosol)
   Genes: CEPT1 or SELENOI
   Evidence: PMID 17132865
   KEGG R02057; MetaNetX MNXR96611

26. MAR00642, EC 3.1.4.4
   H2O + PE-LD pool -> ethanolamine + H+ + phosphatidate-LD-PE pool  (cytosol)
   Genes: PLD1 or PLD3 or PLD2 or PLD4
   Evidence: PMID 1869526
   KEGG R02051

27. MAR00598, EC 3.1.3.4
   H2O + phosphatidate-LD-PE pool -> 1,2-diacylglycerol-LD-PE pool + Pi  (cytosol)
   Genes: PLPP1 or LPIN2 or PLPPR2 or PLPPR4 or PLPPR3 or LPIN3 or LPIN1 or PLPP2 or PLPP5 or PLPP3 or PLPP4
   Evidence: PMID 8403799, 9370313
   KEGG R02239

28. MAR00643, EC 3.1.1.4
   H2O + PE-LD pool -> 1-acyl-PE pool + H+ + fatty acid pool  (cytosol)
   Genes: PLA2G10 or PLA2G3 or PLA2G4C or PLA2G4A or PLA2G2D or PLA2G12A or PLA2G5 or PLA2G12B or PLA2G2F or PLA2G4D or PLB1 or PLA2G4F or JMJD7-PLA2G4B or PLA2G1B or PLAAT3 or PLA2G6 or PLA2G2C or PLA2G4E or PLA2G2A or PLA2G2E or PLA2G4B
   KEGG R02053 Closed in the default model.

29. MAR00644, EC 2.3.1.23
   1-acyl-PE pool + acyl-CoA pool -> CoA + PE-LD pool  (cytosol)
   Genes: LPCAT2 or LPCAT3 or LPCAT1 or LPCAT4
   KEGG R04480; MetaNetX MNXR108914 Closed in the default model.

30. MAR00653, EC 2.1.1.17
   PE-LD pool + SAM -> H+ + PE-NME-LD pool + SAH  (cytosol)
   Genes: PEMT
   KEGG R02056; MetaNetX MNXR107293 Closed in the default model.

31. MAR00654, EC 2.1.1.17
   PE-NME-LD pool + SAM -> H+ + PPE-NME2-LD pool + SAH  (cytosol)
   Genes: PEMT
   Evidence: PMID 12431977
   KEGG R03424; MetaNetX MNXR103445 Closed in the default model.

32. MAR00657, EC 2.1.1.17
   PPE-NME2-LD pool + SAM -> H+ + PC-LD pool + SAH  (cytosol)
   Genes: PEMT
   Evidence: PMID 12431977
   KEGG R01320; MetaNetX MNXR103938 Closed in the default model.

33. MAR00629, EC 3.1.4.4
   H2O + PC-LD pool -> choline + H+ + phosphatidate-LD-PC pool  (cytosol)
   Genes: PLD1 or PLD3 or PLD2 or PLD4 or PLD6
   Evidence: PMID 10425394, 10818442, 1869526
   KEGG R01310 Closed in the default model.

34. MAR00630, EC 3.1.1.4
   H2O + PC-LD pool -> 2-lysolecithin pool + H+ + fatty acid pool  (cytosol)
   Genes: PLA2G10 or PLA2G3 or PLA2G4C or PLA2G4A or PLA2G2D or PLA2G12A or PLA2G5 or PLA2G12B or PLA2G2F or PLA2G4D or PLB1 or PLA2G4F or JMJD7-PLA2G4B or PLA2G1B or PLAAT3 or PLA2G6 or PLA2G2C or PLA2G4E or PLA2G2A or PLA2G2E or PLA2G4B
   Evidence: PMID 11275266, 14744027, 7356635
   KEGG R01315 Closed in the default model.

35. MAR00632, EC 2.3.1.23
   2-lysolecithin pool + acyl-CoA pool -> CoA + PC-LD pool  (cytosol)
   Genes: LPCAT2 or LPCAT3 or LPCAT1 or LPCAT4
   KEGG R01318; MetaNetX MNXR106921

36. MAR00634, EC 2.3.1.43
   cholesterol + PC-LD pool -> 2-lysolecithin pool + cholesterol-ester pool  (cytosol)
   Genes: LCAT
   Evidence: PMID 4335615, 4340992, 9829992
   KEGG R02114; MetaNetX MNXR107314, MNXR124321 Closed in the default model.

37. MAR00633, EC 3.1.1.5
   2-lysolecithin pool + H2O -> H+ + sn-glycerol-3-PC + fatty acid pool  (cytosol)
   Genes: LYPLA2 or PNPLA6 or PLA2G15 or LGALS13 or CLC or PLA2G4A or LYPLA1 or PNPLA7 or PNPLA8 or PLB1 or ASPG or CLCF1
   KEGG R02746

38. MAR00635, EC 3.1.4.2
   H2O + sn-glycerol-3-PC -> choline + H+ + sn-glycerol-3-phosphate  (cytosol)
   Genes: GPCPD1
   KEGG R01030 Closed in the default model.

39. MAR00483, EC 1.1.5.3
   sn-glycerol-3-phosphate [cytosol] + ubiquinone [mitochondria] -> DHAP [cytosol] + ubiquinol [mitochondria]
   Genes: GPD2
   Evidence: PMID 11955283, 2115809, 2923620, 3338458, 340460, 8401296, 8549872, 8579375, 9171333, 9244403, 9559543
   KEGG R00849; MetaNetX MNXR106713 Closed in the default model.

40. MAR00478, EC 1.1.1.94
   DHAP + H+ + NADPH -> NADP+ + sn-glycerol-3-phosphate  (cytosol)
   Genes: GPD1
   Evidence: PMID 16460752
   Rhea 11094, 11092; KEGG R00844; MetaNetX MNXR99876 Closed in the default model.

41. MAR00482, EC 1.1.5.3
   FAD + sn-glycerol-3-phosphate -> DHAP + FADH2  (cytosol)
   Genes: GPD2
   KEGG R00848; MetaNetX MNXR99875 Closed in the default model.

42. MAR00479, EC 1.1.1.8
   DHAP + H+ + NADH -> NAD+ + sn-glycerol-3-phosphate  (cytosol)
   Genes: GPD1L or GPD1
   Evidence: PMID 17045662, 7772607
   KEGG R00842; MetaNetX MNXR99876 Closed in the default model.

43. Phosphatidyl-CMP: Glycerophosphate Phosphatidyltransferase, EC 2.7.8.11
   sn-glycerol-3-phosphate + CDP-diacylglycerol-CL pool -> CMP + H+ + PGP-CL pool  (cytosol)
   Genes: PGS1
   Evidence: PMID 10799718
   MetaNetX MNXR102578

44. Phosphatidylglycerol Phosphate Phosphatase (Homo Sapiens), EC 3.1.3.27
   H2O + PGP-CL pool -> Pi + PG-CL pool  (cytosol)
   Genes: PTPMT1
   Evidence: PMID 10799718
   MetaNetX MNXR102585

45. Cardiolipin Synthase (Homo Sapiens), EC 2.3.1.21
   PG-CL pool + CDP-diacylglycerol-CL pool -> CL pool + CMP + H+  (cytosol)
   Genes: CRLS1
   Evidence: PMID 10799718
   MetaNetX MNXR96795

46. MAR09805, EC 3.1.4.38
   H2O + sn-glycerol-3-PC -> glycerol + H+ + phosphocholine  (cytosol)
   Genes: ENPP6
   KEGG R02591; MetaNetX MNXR107601 Closed in the default model.

47. MAR00450, EC 2.7.1.30
   ATP + glycerol -> ADP + H+ + sn-glycerol-3-phosphate  (cytosol)
   Genes: GK5 or GK2 or GK or GK3
   Evidence: PMID 15845384, 6316940
   KEGG R00847; MetaNetX MNXR100348

48. Glycerophosphocholine Phosphodiesterase, EC 3.1.4.2
   H2O + sn-glycerol-3-PC -> choline + H+ + Glycerol 2-Phosphate  (cytosol)
   Genes: GPCPD1
   Evidence: PMID 182119, 3829393 Closed in the default model.

49. MAR07597
   alkyl-glycerone-3-phosphate + 2 H+ + NADPH + fatty acid pool -> 2-acyl-1-alkyl-sn-glycero-3-phosphate + H2O + NADP+  (cytosol)
   MetaNetX MNXR95541

50. MAR00645, EC 3.1.1.5
   1-acyl-PE pool + H2O -> H+ + sn-glycerol-3-PE + fatty acid pool  (cytosol)
   Genes: LYPLA2 or PNPLA6 or PLA2G15 or LGALS13 or CLC or PLA2G4A or LYPLA1 or PNPLA7 or PNPLA8 or PLB1 or ASPG or CLCF1
   KEGG R03416 Closed in the default model.

51. MAR00646, EC 3.1.4.2
   H2O + sn-glycerol-3-PE -> ethanolamine + H+ + sn-glycerol-3-phosphate  (cytosol)
   Genes: GPCPD1
   KEGG R01470; MetaNetX MNXR100411 Closed in the default model.

52. MAR00615, EC 2.7.8.1
   1,2-diacylglycerol-LD-PS pool + CDP-ethanolamine -> CMP + H+ + PE-PS-LD pool  (cytosol)
   Genes: CEPT1 or SELENOI
   Evidence: PMID 17132865
   KEGG R02057; MetaNetX MNXR96611 Closed in the default model.

53. MAR00616, EC 4.1.1.65
   CO2 + PE-PS-LD pool -> H+ + PS-LD pool  (cytosol)
   Genes: PISD
   Evidence: PMID 15052332, 6859873, 9211308
   KEGG R02055 Closed in the default model.

54. MAR00660, EC 3.1.4.4
   H2O + PS-LD pool -> H+ + phosphatidate-LD-PS pool + serine  (cytosol)
   Genes: PLD1 or PLD3 or PLD2 or PLD4
   Evidence: PMID 11182251
   MetaNetX MNXR103867

55. MAR00599, EC 3.1.3.4
   H2O + phosphatidate-LD-PS pool -> 1,2-diacylglycerol-LD-PS pool + Pi  (cytosol)
   Genes: PLPP1 or LPIN2 or PLPPR2 or PLPPR4 or PLPPR3 or LPIN3 or LPIN1 or PLPP2 or PLPP5 or PLPP3 or PLPP4
   Evidence: PMID 8403799, 9370313
   KEGG R02239

56. MAR04627, EC 2.1.1.103
   ethanolamine-phosphate + SAM -> H+ + N-methylethanolamine-phosphate + SAH  (cytosol)
   Genes: CYP27A1
   Evidence: PMID 2403362
   KEGG R02037; MetaNetX MNXR105345 Closed in the default model.

57. MAR04838, EC 2.1.1.103
   N-methylethanolamine-phosphate + SAM -> 2 H+ + phosphodimethylethanolamine + SAH  (cytosol)
   Genes: CYP27A1
   Evidence: PMID 2403362
   KEGG R06868; MetaNetX MNXR105385 Closed in the default model.

58. MAR04839, EC 2.1.1.103
   phosphodimethylethanolamine + SAM -> phosphocholine + SAH  (cytosol)
   Genes: CYP27A1
   Evidence: PMID 2403362
   KEGG R06869; MetaNetX MNXR105386 Closed in the default model.

59. MAR00590, EC 2.3.1.51
   1-acylglycerol-3P pool + acyl-CoA pool -> CoA + phosphatidate-LD-PE pool  (cytosol)
   Genes: ABHD5 or AGPAT4 or MBOAT2 or AGPAT5 or AGPAT3 or AGPAT2 or MBOAT1 or LCLAT1 or AGPAT1
   Evidence: PMID 16620771
   KEGG R02241 Closed in the default model.

60. MAR00591, EC 2.3.1.51
   1-acylglycerol-3P pool + acyl-CoA pool -> CoA + phosphatidate-LD-PS pool  (cytosol)
   Genes: ABHD5 or AGPAT4 or MBOAT2 or AGPAT5 or AGPAT3 or AGPAT2 or MBOAT1 or LCLAT1 or AGPAT1
   Evidence: PMID 16620771
   KEGG R02241 Closed in the default model.

61. MAR00592, EC 2.3.1.51
   1-acylglycerol-3P pool + acyl-CoA pool -> CoA + phosphatidate-LD-PI pool  (cytosol)
   Genes: ABHD5 or AGPAT4 or MBOAT2 or AGPAT5 or AGPAT3 or AGPAT2 or MBOAT1 or LCLAT1 or AGPAT1
   Evidence: PMID 16620771
   KEGG R02241 Closed in the default model.

62. MAR00600, EC 3.1.3.4
   H2O + phosphatidate-LD-PI pool -> 1,2-diacylglycerol-LD-PI pool + Pi  (cytosol)
   Genes: PLPP1 or LPIN2 or PLPPR2 or PLPPR4 or PLPPR3 or LPIN3 or LPIN1 or PLPP2 or PLPP5 or PLPP3 or PLPP4
   Evidence: PMID 8403799, 9370313
   KEGG R02239 Closed in the default model.

63. MAR00607, EC 2.7.7.41
   CDP-diacylglycerol-LD-PI pool + PPi <-> CTP + H+ + phosphatidate-LD-PI pool  (cytosol)
   Genes: CDS2 or CDS1
   Evidence: PMID 1330695, 9370329
   KEGG R01799

64. Phosphatidate Cytidylyltransferase, EC 2.7.7.41
   CTP + H+ + phosphatidate-LD-PI pool -> CDP-diacylglycerol-LD-PI pool + PPi  (cytosol)
   Genes: CDS2 or CDS1
   MetaNetX MNXR96563 Closed in the default model.

65. MAR00610, EC 2.7.8.11
   CDP-diacylglycerol-LD-PI pool + inositol -> CMP + H+ + PI pool  (cytosol)
   Genes: CDIPT
   Evidence: PMID 9370331
   KEGG R01802; MetaNetX MNXR96527

66. MAR00593, EC 2.3.1.51
   1-acylglycerol-3P pool + acyl-CoA pool -> CoA + phosphatidate-LD-SM pool  (cytosol)
   Genes: ABHD5 or AGPAT4 or MBOAT2 or AGPAT5 or AGPAT3 or AGPAT2 or MBOAT1 or LCLAT1 or AGPAT1
   Evidence: PMID 16620771
   KEGG R02241

67. MAR00601, EC 3.1.3.4
   H2O + phosphatidate-LD-SM pool -> 1,2-diacylglycerol-LD-SM pool + Pi  (cytosol)
   Genes: PLPP1 or LPIN2 or PLPPR2 or PLPPR4 or PLPPR3 or LPIN3 or LPIN1 or PLPP2 or PLPP5 or PLPP3 or PLPP4
   Evidence: PMID 8403799, 9370313
   KEGG R02239

68. MAR00594, EC 2.3.1.51
   1-acylglycerol-3P-bile-PC pool + acyl-CoA-bile-PC pool -> CoA + phosphatidate-bile-PC pool  (cytosol)
   Genes: ABHD5 or AGPAT4 or MBOAT2 or AGPAT5 or AGPAT3 or AGPAT2 or MBOAT1 or LCLAT1 or AGPAT1
   Evidence: PMID 16620771
   KEGG R02241

69. MAR00602, EC 3.1.3.4
   H2O + phosphatidate-bile-PC pool -> 1,2-diacylglycerol-bile-PC pool + Pi  (cytosol)
   Genes: PLPP1 or LPIN2 or PLPPR2 or PLPPR4 or PLPPR3 or LPIN3 or LPIN1 or PLPP2 or PLPP5 or PLPP3 or PLPP4
   Evidence: PMID 15258914, 17463059
   KEGG R02239

70. MAR00613, EC 2.7.8.11
   CDP-diacylglycerol-LD-PI pool + inositol -> CMP + H+ + PI pool  (endoplasmic reticulum)
   Genes: CDIPT
   Evidence: PMID 9370331
   KEGG R01802

71. MAR07591, EC 1.1.1.2
   NADP+ + 1-acylglycerol-3P pool <-> acylglycerone-phosphate + H+ + NADPH  (cytosol)
   Genes: AKR1A1
   Evidence: PMID 7669785
   KEGG R02756

72. MAR07594, EC 2.5.1.26
   acylglycerone-phosphate + Hydroxy Alkyl Chain -> alkyl-glycerone-3-phosphate + H+ + fatty acid pool  (peroxisome)
   Genes: AGPS
   KEGG R04311; MetaNetX MNXR108801, MNXR95614

73. MAR07612, EC 3.1.1.47
   2-acetyl-1-alkyl-sn-glycero-3-phosphocholine + H2O -> 1-organyl-2-lyso-sn-glycero-3-phosphocholine + acetate + H+  (extracellular)
   Genes: PLA2G7
   KEGG R04452; MetaNetX MNXR102323, MNXR108896 Closed in the default model.

74. MAR07755, EC 2.7.1.29
   ATP + glycerone -> ADP + DHAP + H+  (extracellular)
   Genes: TKFC
   KEGG R01011; MetaNetX MNXR97361

75. MAR08362, EC 2.3.1.6
   acetylcholine + CoA -> acetyl-CoA + choline  (nucleus)
   Genes: CHAT
   Rhea 18824, 18821; KEGG R01023; MetaNetX MNXR96685 Closed in the default model.

76. MAR08421, EC 3.1.1.7, 3.1.1.8
   acetylcholine + H2O -> acetate + choline + H+  (extracellular)
   Genes: ACHE or BCHE
   Rhea 17562, 17561; KEGG R01026; MetaNetX MNXR95261 Closed in the default model.

77. MAR08519, EC 3.1.1.47
   2-acetyl-1-alkyl-sn-glycero-3-phosphocholine + H2O -> 1-alkyl-2-lysoglycerol-3-phosphocholine + acetate + H+  (extracellular)
   Genes: PLA2G7
   KEGG R04452; MetaNetX MNXR102323 Closed in the default model.

78. MAR08522
   1-radyl-2-acyl-sn-glycero-3-phosphocholine + H2O -> 1-alkyl-2-lysoglycerol-3-phosphocholine + H+ + fatty acid pool  (cytosol)
   MetaNetX MNXR102877

79. MAR08521
   1-alkyl-2-lysoglycerol-3-phosphocholine + acetyl-CoA -> 2-acetyl-1-alkyl-sn-glycero-3-phosphocholine + CoA  (cytosol)
   Genes: LPCAT2 or LPCAT1 or LPCAT4
   KEGG R03437; MetaNetX MNXR102325 Closed in the default model.

80. MAR07611, EC 3.1.1.47
   2-acetyl-1-alkyl-sn-glycero-3-phosphocholine + H2O -> 1-organyl-2-lyso-sn-glycero-3-phosphocholine + acetate + H+  (cytosol)
   Genes: PAFAH1B1 or PAFAH1B3 or PAFAH2 or ASPG or PAFAH1B2
   KEGG R04452; MetaNetX MNXR102323, MNXR108896 Closed in the default model.

81. MAR07613, EC 2.3.1.67
   1-organyl-2-lyso-sn-glycero-3-phosphocholine + acetyl-CoA -> 2-acetyl-1-alkyl-sn-glycero-3-phosphocholine + CoA  (cytosol)
   Genes: LPCAT2 or LPCAT1
   KEGG R03437; MetaNetX MNXR102325, MNXR108169 Closed in the default model.

82. MAR08518, EC 3.1.1.47
   2-acetyl-1-alkyl-sn-glycero-3-phosphocholine + H2O -> 1-alkyl-2-lysoglycerol-3-phosphocholine + acetate + H+  (cytosol)
   Genes: PAFAH1B1 or PAFAH1B3 or PAFAH2 or ASPG or PAFAH1B2
   KEGG R04452; MetaNetX MNXR102323 Closed in the default model.

83. RE3378C, EC 1.14.14.1
   1-alkyl-2-lysoglycerol-3-phosphocholine + H2O -> choline + H+ + 1-Alkyl-Sn-Glycerol 3-Phosphate  (cytosol) Closed in the default model.

84. RE3039C
   acetyl-CoA + 1-Alkyl-Sn-Glycerol 3-Phosphate <-> CoA + 1-Alkyl-2-Acetyl-Sn-Glycerol 3-Phosphate  (cytosol)

85. Alkylacetylglycerophosphatase, EC 3.1.3.59
   H2O + 1-Alkyl-2-Acetyl-Sn-Glycerol 3-Phosphate <-> 1-alkyl-2-acetyl-sn-glycerol + Pi  (cytosol)
   Evidence: PMID 8786821

86. MAR08523, EC 3.1.4.4
   H2O + PC-LD pool -> choline + H+ + phosphatidate-LD-PC pool  (Golgi apparatus)
   Genes: PLD1 or PLD3 or PLD2 or PLD4
   KEGG R01310; MetaNetX MNXR102408 Closed in the default model.

87. Phosphatidate Cytidylyltransferase, EC 2.7.7.41
   CTP + H+ + phosphatidate-LD-PI pool -> PPi + CDP-diacylglycerol-LD-PI pool  (mitochondria)
   Genes: CDS2 or CDS1
   MetaNetX MNXR96563 Closed in the default model.

88. Diacylglycerol Phosphate Kinase (Homo Sapiens), EC 2.7.1.107
   1,2-diacylglycerol-LD-TAG pool + ATP -> ADP + H+ + phosphatidate-LD-TAG pool  (nucleus)
   Genes: DGKZ or DGKI
   MetaNetX MNXR97113 Closed in the default model.

89. Phosphatidylethanolamine N-Methyltransferase, EC 2.1.1.17
   PE-LD pool + 3 SAM -> 3 H+ + PC-LD pool + 3 SAH  (endoplasmic reticulum)
   Genes: PEMT
   Evidence: PMID 9989271
   MetaNetX MNXR102503 Closed in the default model.

90. MAR08525, EC 3.1.4.4
   H2O + PC-LD pool -> choline + H+ + phosphatidate-LD-PC pool  (endoplasmic reticulum)
   Genes: PLD1 or PLD3 or PLD2 or PLD4
   KEGG R01310; MetaNetX MNXR102408 Closed in the default model.

91. Phosphatidylserine Decarboxylase, EC 4.1.1.65
   H+ + PS-LD pool -> CO2 + PE-LD pool  (mitochondria)
   Genes: PISD
   Evidence: PMID 15052331, 9370338
   MetaNetX MNXR103241

92. Phosphatidylethanolamine N-Methyltransferase, EC 2.1.1.17
   PE-LD pool + 3 SAM -> 3 H+ + 3 SAH + PC-LD pool  (mitochondria)
   Genes: PEMT
   Evidence: PMID 9989271
   MetaNetX MNXR102503 Closed in the default model.

93. Choline Phosphatase, EC 3.1.4.4
   H2O + PC-LD pool -> choline + H+ + phosphatidate-LD-PC pool  (mitochondria)
   Genes: PLD1
   Evidence: PMID 11481335, 8530346
   MetaNetX MNXR102408 Closed in the default model.

94. Alcohol Dehydrogenase (NADP+), EC 1.1.1.2
   alkyl-glycerone-3-phosphate + H+ + NADPH -> NADP+ + 1-Alkyl-Sn-Glycerol 3-Phosphate  (cytosol)
   Genes: AKR1A1
   Evidence: PMID 3615425

Subsystem: Glycerophospholipid metabolism